De Novo Triacylglycerol Biosynthesis TG(21:0/8:0/i-17:0) (SMP0035511, PW036413)

Organism: Homo sapiens
Category: Metabolic

Summary
A triglyceride (TG, triacylglycerol, TAG, or triacylglyceride) is an ester derived from glycerol and three fatty acids. Triglycerides are the main constituents of body fat in humans and other animals, as well as vegetable fat. They are also present in the blood to enable the bidirectional transference of adipose fat and blood glucose from the liver, and are a major component of human skin oils. (Wikipedia) De novo biosynthesis of triglycerides is also known as the phosphatidic acid pathway, and it is mainly associated with the liver and adipose tissue. All membrane-localized enzymes are coloured dark green in the image. First, dihydroxyacetone phosphate (or glycerone phosphate) from glycolysis is used by the cytosolic enzyme glycerol-3-phosphate dehydrogenase [NAD(+)] to synthesize sn-glycerol 3-phosphate. Second, the mitochondrial outer membrane enzyme glycerol-3-phosphate acyltransferase esterifies an acyl-group to the sn-1 position of sn-glycerol 3-phosphate to form 1-acyl-sn-glycerol 3-phosphate (lysophosphatidic acid or LPA). The next three steps are localized to the endoplasmic reticulum membrane. The enzyme 1-acyl-sn-glycerol-3-phosphate acyltransferase converts LPA into phosphatidic acid (1,2-diacyl-sn-glycerol 3-phosphate) by esterifying an acyl-group to the sn-2 position of the glycerol backbone. Next, magnesium-dependent phosphatidate phosphatase catalyzes the conversion of phosphatidic acid into diacylglycerol. Last, the enzyme diacylglycerol O-acyltransferase synthesizes triacylglycerol from diacylglycerol and a fatty acyl-CoA.

Steps
1. NADH + Dihydroxyacetone phosphate + Hydrogen Ion => NAD + Glycerol 3-phosphate; catalyst: Glycerol-3-phosphate dehydrogenase [NAD(+)], cytoplasmic (GPD1)
2. Heneicosanoyl-CoA + Glycerol 3-phosphate => Coenzyme A + LPA(21:0/0:0); catalyst: Glycerol-3-phosphate acyltransferase 1, mitochondrial (GPAM)
3. LPA(21:0/0:0) + Octanoyl-CoA => Coenzyme A + PA(21:0/8:0); catalyst: 1-acyl-sn-glycerol-3-phosphate acyltransferase alpha (AGPAT1)
4. Water + PA(21:0/8:0) => DG(21:0/8:0/0:0) + Phosphate; catalyst: Phosphatidate phosphatase LPIN1 (LPIN1)
5. DG(21:0/8:0/0:0) + Isoheptadecanoyl-CoA => Coenzyme A + TG(21:0/8:0/i-17:0); catalyst: Diacylglycerol O-acyltransferase 1 (DGAT1)

Linked pathways
Glycolysis via Dihydroxyacetone phosphate

Proteins
Glycerol-3-phosphate acyltransferase 1, mitochondrial (GPAM, Q9HCL2); Glycerol-3-phosphate dehydrogenase [NAD(+)], cytoplasmic (GPD1, P21695); 1-acyl-sn-glycerol-3-phosphate acyltransferase alpha (AGPAT1, Q99943); Diacylglycerol O-acyltransferase 1 (DGAT1, O75907); Phosphatidate phosphatase LPIN1 (LPIN1, Q14693)

Metabolites
Coenzyme A; DG(21:0/8:0/0:0); Dihydroxyacetone phosphate; Glycerol 3-phosphate; Heneicosanoyl-CoA; Hydrogen Ion; Isoheptadecanoyl-CoA; LPA(21:0/0:0); NAD; NADH; Octanoyl-CoA; PA(21:0/8:0); Phosphate; TG(21:0/8:0/i-17:0); Water

References
PMID 18238778, PMID 21873652, PMID 16214399, PMID 8944226, PMID 24549054, PMID 7772607, PMID 14702039, PMID 17974005